1150298.2426 (emmamglass/ProbioticsAndWomensHealth): Pantothenate and CoA biosynthesis
Organism: Fusicatenibacter saccharivorans
5 reactions.
The model file names no subsystems; reactions are grouped by the subsystem or pathway that their identifiers have in BiGG, VMH, KEGG or MetaCyc, so a group may be only a fragment of its pathway.

- ATP + PAN <-> 4-phosphopantothenate + ADP + H+ in the cytosol. ATP:pantothenate 4'-phosphotransferase (EC 2.7.1.33), no gene assigned.
- ATP + L-Cysteine + 4-phosphopantothenate -> PPi + AMP + 2 H+ + (R)-4'-Phosphopantothenoyl-L-cysteine in the cytosol. (R)-4'-Phosphopantothenate:L-cysteine ligase (EC 6.3.2.5, 6.3.2.51), no gene assigned.
- (R)-4'-Phosphopantothenoyl-L-cysteine + H+ -> Phosphopantetheine + CO2 in the cytosol. N-[(R)-4'-Phosphopantothenoyl]-L-cysteine carboxy-lyase (EC 4.1.1.36), no gene assigned.
- Dephospho-CoA + H2O <-> AMP + 2 H+ + Phosphopantetheine in the cytosol. Dephospho-CoA nucleotidohydrolase (EC 3.6.1.9), no gene assigned.
- Dephospho-CoA + ATP -> ADP + CoA + H+ in the cytosol. ATP:dephospho-CoA 3'-phosphotransferase (EC 2.7.1.24), no gene assigned.